SRR9205638.asm1 (Gibbons-Lab/2021_microbiome_course_data): Valine, leucine and isoleucine degradation
Organism: an organism or community that the file does not name
6 reactions and 3 genes.
The model file names no subsystems; reactions are grouped by the subsystem or pathway that their identifiers have in BiGG, VMH, KEGG or MetaCyc, so a group may be only a fragment of its pathway.

- Trans-2-Methylbut-2-enoyl-CoA + H2O -> (S)-3-Hydroxy-2-methylbutyryl-CoA in the cytosol. 2 Methylprop 2 enoyl CoA  2 Methylbut 2 enoyl CoA (EC 4.2.1.17), no gene assigned.
- (S)-3-Hydroxy-2-methylbutyryl-CoA + NAD+ <-> 2-Methyl-3-acetoacetyl-CoA + H+ + NADH in the cytosol. 3 hydroxyacyl CoA dehydrogenase  2 Methylacetoacetyl CoA (EC 1.1.1.178, 1.1.1.35), encoded by k141_30_57.
- 2-Methyl-3-acetoacetyl-CoA + CoA -> Acetyl-CoA + Propanoyl-CoA in the cytosol. 2-Methylacetyl-CoA thiolase (EC 2.3.1.16, 2.3.1.9), no gene assigned.
- 4-Methyl-2-oxopentanoate + CoA + NAD+ <-> CO2 + Isovaleryl-CoA + NADH in the cytosol. 2-oxoisovalerate dehydrogenase (acylating; 4-methyl-2-oxopentaoate) (EC 1.2.1.25), encoded by k141_43_46 or k141_53_171.
- 3-Methyl-2-oxobutanoate + CoA + NAD+ -> CO2 + Isobutyryl-CoA + NADH in the cytosol. 2-oxoisovalerate dehydrogenase (acylating; 3-methyl-2-oxobutanoate) (EC 1.2.1.25), encoded by k141_43_46 or k141_53_171.
- (S)-3-Methyl-2-oxopentanoate + CoA + NAD+ -> 2-Methylbutanoyl-CoA + CO2 + NADH in the cytosol. 2-oxoisovalerate dehydrogenase (acylating; 3-methyl-2-oxopentanoate) (EC 1.2.1.25), encoded by k141_43_46 or k141_53_171.

Genes: k141_30_57, k141_43_46, k141_53_171